tRNA Charging (SMP0393428)

Organism: Bacteroides massiliensis
Category: Metabolite Pathway / Metabolic
Propagated by homology from SMP0000820

Summary
This pathway is a compilation of Escherichia coli tRNA charging reactions involving amino acids transported into the cell. The aminoacyl-tRNA synthetase is an enzyme that attaches the appropriate amino acid onto its tRNA by catalyzing the esterification of a specific cognate amino acid or its precursor to one of all its compatible cognate tRNAs to form an aminoacyl-tRNA, which plays an important role in RNA translation. 20 different Aminoacyl-tRNA synthetases can make 20 different types of aa-tRNA for each amino acid according to the genetic code. This process is called "charging" or "loading" the tRNA with amino acid. Ribosome can transfer the amino acid from tRNA to a growing peptide after the tRNA is charged.